Path2Models BMID000000140501: Synthesis and degradation of ketone bodies
Organism: Streptococcus thermophilus (strain CNRZ 1066)
1 reaction and 1 gene.
The model assigns no subsystems; reactions are grouped by the KEGG pathway of their KEGG reaction, so a group may be only a fragment of its pathway. Arrows are two-way because the pipeline did not curate directions.

reaction | equation | compartment | EC | gene rule | PMID
MNXR2982_i: acetyl-CoA:acetoacetyl-CoA C-acetyltransferase (thioester-hydrolysing, carboxymethyl-forming) | H(+) + CoA + (3S)-3-hydroxy-3-methylglutaryl-CoA(5-) <=> acetoacetyl-CoA(4-) + H2O + acetyl-CoA(4-) | intracellular | 2.3.3.10, 4.1.3.5 | str0577 | -